One subsystem of AGORA2 Escherichia coli 10 0833, a genome-scale metabolic model of Escherichia coli 10 0833, version 2.01: 1139 reactions (part 5 of 5).

923. beta-glucuronidase reaction product export SKF 104557  (N-Despropyl Ropinirole), periplasmatic
   SKF 104557 (N-Despropyl Ropinirole) [cytosol] → SKF 104557 (N-Despropyl Ropinirole) [periplasm]

924. SKF 104557  (N-Despropyl Ropinirole) diffusion extracellular to periplasm
   SKF 104557 (N-Despropyl Ropinirole) [extracellular space] ⇌ SKF 104557 (N-Despropyl Ropinirole) [periplasm]

925. SKF 96990 Glucuronide diffusion extracellular to periplasm
   SKF 96990 Glucuronide [extracellular space] ⇌ SKF 96990 Glucuronide [periplasm]

926. Glucuronate transport in via proton symport SKF 96990 Glucuronide, periplasmatic
   H+ [periplasm] + SKF 96990 Glucuronide [periplasm] → H+ [cytosol] + SKF 96990 Glucuronide [cytosol]

927. beta-glucuronidase reaction product export SKF 96990, periplasmatic
   SKF 96990 [cytosol] → SKF 96990 [periplasm]

928. SKF 96990 diffusion extracellular to periplasm
   SKF 96990 [extracellular space] ⇌ SKF 96990 [periplasm]

929. SKF 89124 Glucuronide diffusion extracellular to periplasm
   SKF 89124 Glucuronide [extracellular space] ⇌ SKF 89124 Glucuronide [periplasm]

930. Glucuronate transport in via proton symport SKF 89124 Glucuronide, periplasmatic
   H+ [periplasm] + SKF 89124 Glucuronide [periplasm] → H+ [cytosol] + SKF 89124 Glucuronide [cytosol]

931. beta-glucuronidase reaction product export Hydroxy Ropinirole, periplasmatic
   Hydroxy Ropinirole [cytosol] → Hydroxy Ropinirole [periplasm]

932. Hydroxy Ropinirole diffusion extracellular to periplasm
   Hydroxy Ropinirole [extracellular space] ⇌ Hydroxy Ropinirole [periplasm]

933. rosuvastatin-glucuronide diffusion extracellular to periplasm
   rosuvastatin-glucuronide [extracellular space] ⇌ rosuvastatin-glucuronide [periplasm]

934. Glucuronate transport in via proton symport rosuvastatin-glucuronide, periplasmatic
   H+ [periplasm] + rosuvastatin-glucuronide [periplasm] → H+ [cytosol] + rosuvastatin-glucuronide [cytosol]

935. beta-glucuronidase reaction product export rosuvastatin, periplasmatic
   rosuvastatin [cytosol] → rosuvastatin [periplasm]

936. rosuvastatin diffusion extracellular to periplasm
   rosuvastatin [extracellular space] ⇌ rosuvastatin [periplasm]

937. R-6-Hydroxywarfarin Glucuronate diffusion extracellular to periplasm
   R-6-Hydroxywarfarin Glucuronate [extracellular space] ⇌ R-6-Hydroxywarfarin Glucuronate [periplasm]

938. Glucuronate transport in via proton symport R-6-Hydroxywarfarin Glucuronate, periplasmatic
   R-6-Hydroxywarfarin Glucuronate [periplasm] + H+ [periplasm] → R-6-Hydroxywarfarin Glucuronate [cytosol] + H+ [cytosol]

939. beta-glucuronidase reaction product export R-6-Hydroxywarfarin, periplasmatic
   R-6-Hydroxywarfarin [cytosol] → R-6-Hydroxywarfarin [periplasm]

940. R-6-Hydroxywarfarin diffusion extracellular to periplasm
   R-6-Hydroxywarfarin [extracellular space] ⇌ R-6-Hydroxywarfarin [periplasm]

941. R-7-Hydroxy Warfarin Glucuronate diffusion extracellular to periplasm
   R-7-Hydroxy Warfarin Glucuronate [extracellular space] ⇌ R-7-Hydroxy Warfarin Glucuronate [periplasm]

942. Glucuronate transport in via proton symport R-7-Hydroxy Warfarin Glucuronate, periplasmatic
   R-7-Hydroxy Warfarin Glucuronate [periplasm] + H+ [periplasm] → R-7-Hydroxy Warfarin Glucuronate [cytosol] + H+ [cytosol]

943. beta-glucuronidase reaction product export R-7-Hydroxywarfarin, periplasmatic
   R-7-Hydroxywarfarin [cytosol] → R-7-Hydroxywarfarin [periplasm]

944. R-7-Hydroxywarfarin diffusion extracellular to periplasm
   R-7-Hydroxywarfarin [extracellular space] ⇌ R-7-Hydroxywarfarin [periplasm]

945. R-8-Hydroxywarfarin Glucuronate diffusion extracellular to periplasm
   R-8-Hydroxywarfarin Glucuronate [extracellular space] ⇌ R-8-Hydroxywarfarin Glucuronate [periplasm]

946. Glucuronate transport in via proton symport R-8-Hydroxywarfarin Glucuronate, periplasmatic
   R-8-Hydroxywarfarin Glucuronate [periplasm] + H+ [periplasm] → R-8-Hydroxywarfarin Glucuronate [cytosol] + H+ [cytosol]

947. beta-glucuronidase reaction product export R-8-Hydroxywarfarin, periplasmatic
   R-8-Hydroxywarfarin [cytosol] → R-8-Hydroxywarfarin [periplasm]

948. R-8-Hydroxywarfarin diffusion extracellular to periplasm
   R-8-Hydroxywarfarin [extracellular space] ⇌ R-8-Hydroxywarfarin [periplasm]

949. Salicin diffusion extracellular to periplasm
   Salicin [extracellular space] ⇌ Salicin [periplasm]

950. salicin transport via PEP:Pyr PTS, periplasmatic
   Phosphoenolpyruvate [cytosol] + Salicin [periplasm] → Pyruvate [cytosol] + Salicin 6-phosphate [cytosol]

951. D-glucitol diffusion extracellular to periplasm
   D-glucitol [extracellular space] ⇌ D-glucitol [periplasm]

952. D sorbitol transport via PEPPyr PTS, periplasmatic
   Phosphoenolpyruvate [cytosol] + D-glucitol [periplasm] → Pyruvate [cytosol] + D-Sorbitol 6-phosphate [cytosol]

953. beta-glucuronidase reaction product export Sb-611855 (Intermediate Of M3), periplasmatic
   Sb-611855 (Intermediate Of M3) [cytosol] → Sb-611855 (Intermediate Of M3) [periplasm]

954. Sb-611855 (Intermediate Of M3) diffusion extracellular to periplasm
   Sb-611855 (Intermediate Of M3) [extracellular space] ⇌ Sb-611855 (Intermediate Of M3) [periplasm]

955. beta-glucuronidase reaction product export Sb_Y (Intermediate Of M4), periplasmatic
   Sb_Y (Intermediate Of M4) [cytosol] → Sb_Y (Intermediate Of M4) [periplasm]

956. Sb_Y (Intermediate Of M4) diffusion extracellular to periplasm
   Sb_Y (Intermediate Of M4) [extracellular space] ⇌ Sb_Y (Intermediate Of M4) [periplasm]

957. SCH 488128 diffusion extracellular to periplasm
   SCH 488128 [extracellular space] ⇌ SCH 488128 [periplasm]

958. Glucuronate transport in via proton symport SCH 488128, periplasmatic
   H+ [periplasm] + SCH 488128 [periplasm] → H+ [cytosol] + SCH 488128 [cytosol]

959. SCH 57871 Glucuronide diffusion extracellular to periplasm
   SCH 57871 Glucuronide [extracellular space] ⇌ SCH 57871 Glucuronide [periplasm]

960. Glucuronate transport in via proton symport SCH 57871 Glucuronide, periplasmatic
   H+ [periplasm] + SCH 57871 Glucuronide [periplasm] → H+ [cytosol] + SCH 57871 Glucuronide [cytosol]

961. beta-glucuronidase reaction product export SCH 57871, periplasmatic
   SCH 57871 [cytosol] → SCH 57871 [periplasm]

962. SCH 57871 diffusion extracellular to periplasm
   SCH 57871 [extracellular space] ⇌ SCH 57871 [periplasm]

963. selenite diffusion extracellular to periplasm
   selenite [extracellular space] ⇌ selenite [periplasm]

964. selenate diffusion extracellular to periplasm
   selenate [extracellular space] ⇌ selenate [periplasm]

965. D-serine diffusion extracellular to periplasm
   D-serine [extracellular space] ⇌ D-serine [periplasm]

966. d_Serine transport via proton symport, periplasmatic
   H+ [periplasm] + D-serine [periplasm] ⇌ H+ [cytosol] + D-serine [cytosol]

967. L-serine diffusion extracellular to periplasm
   L-serine [extracellular space] ⇌ L-serine [periplasm]

968. Major Facilitator (Mfs) Tcdb:2.A.18.8.1, periplasmatic
   H+ [periplasm] + L-serine [periplasm] → H+ [cytosol] + L-serine [cytosol]

969. Major Facilitator (Mfs) Tcdb:2.A.1.44.1, periplasmatic
   L-serine [periplasm] ⇌ L-serine [cytosol]

970. Nw 1689 Acyl Glucuronide diffusion extracellular to periplasm
   Nw 1689 Acyl Glucuronide [extracellular space] ⇌ Nw 1689 Acyl Glucuronide [periplasm]

971. Glucuronate transport in via proton symport Nw 1689 Acyl Glucuronide, periplasmatic
   H+ [periplasm] + Nw 1689 Acyl Glucuronide [periplasm] → H+ [cytosol] + Nw 1689 Acyl Glucuronide [cytosol]

972. beta-glucuronidase reaction product export Nw 1689 (N-Dealkylated Safinamide), periplasmatic
   Nw 1689 (N-Dealkylated Safinamide) [cytosol] → Nw 1689 (N-Dealkylated Safinamide) [periplasm]

973. Nw 1689 (N-Dealkylated Safinamide) diffusion extracellular to periplasm
   Nw 1689 (N-Dealkylated Safinamide) [extracellular space] ⇌ Nw 1689 (N-Dealkylated Safinamide) [periplasm]

974. Sulfathiazole Glucuronide diffusion extracellular to periplasm
   Sulfathiazole Glucuronide [extracellular space] ⇌ Sulfathiazole Glucuronide [periplasm]

975. Glucuronate transport in via proton symport Sulfathiazole Glucuronide, periplasmatic
   H+ [periplasm] + Sulfathiazole Glucuronide [periplasm] → H+ [cytosol] + Sulfathiazole Glucuronide [cytosol]

976. beta-glucuronidase reaction product export Sulfathiazole, periplasmatic
   Sulfathiazole [cytosol] → Sulfathiazole [periplasm]

977. Sulfathiazole diffusion extracellular to periplasm
   Sulfathiazole [extracellular space] ⇌ Sulfathiazole [periplasm]

978. Siroheme diffusion extracellular to periplasm
   Siroheme [extracellular space] ⇌ Siroheme [periplasm]

979. Siroheme transport via ABC system, periplasmatic
   ATP [cytosol] + H2O [cytosol] + Siroheme [periplasm] → ADP [cytosol] + H+ [cytosol] + phosphate [cytosol] + Siroheme [cytosol]

980. simvastatin-acyl-glucuronide diffusion extracellular to periplasm
   simvastatin-acyl-glucuronide [extracellular space] ⇌ simvastatin-acyl-glucuronide [periplasm]

981. Glucuronate transport in via proton symport simvastatin-acyl-glucuronide, periplasmatic
   H+ [periplasm] + simvastatin-acyl-glucuronide [periplasm] → H+ [cytosol] + simvastatin-acyl-glucuronide [cytosol]

982. 2-Sulfamoylacetylphenol Glucuronide diffusion extracellular to periplasm
   2-Sulfamoylacetylphenol Glucuronide [extracellular space] ⇌ 2-Sulfamoylacetylphenol Glucuronide [periplasm]

983. Glucuronate transport in via proton symport 2-Sulfamoylacetylphenol Glucuronide, periplasmatic
   H+ [periplasm] + 2-Sulfamoylacetylphenol Glucuronide [periplasm] → H+ [cytosol] + 2-Sulfamoylacetylphenol Glucuronide [cytosol]

984. beta-glucuronidase reaction product export 2-Sulfamoylacetylphenol, periplasmatic
   2-Sulfamoylacetylphenol [cytosol] → 2-Sulfamoylacetylphenol [periplasm]

985. 2-Sulfamoylacetylphenol diffusion extracellular to periplasm
   2-Sulfamoylacetylphenol [extracellular space] ⇌ 2-Sulfamoylacetylphenol [periplasm]

986. beta-glucuronidase reaction product export simvastatin dihydroxy acid form, periplasmatic
   simvastatin dihydroxy acid form [cytosol] → simvastatin dihydroxy acid form [periplasm]

987. simvastatin dihydroxy acid form diffusion extracellular to periplasm
   simvastatin dihydroxy acid form [extracellular space] ⇌ simvastatin dihydroxy acid form [periplasm]

988. SN38 glucuronide diffusion extracellular to periplasm
   SN38 glucuronide [extracellular space] ⇌ SN38 glucuronide [periplasm]

989. Glucuronate transport in via proton symport SN38 glucuronide, periplasmatic
   H+ [periplasm] + SN38 glucuronide [periplasm] → H+ [cytosol] + SN38 glucuronide [cytosol]

990. beta-glucuronidase reaction product export SN-38 (active metabolite of irinotecan), periplasmatic
   SN-38 [cytosol] → SN-38 [periplasm]

991. SN-38 diffusion extracellular to periplasm
   SN-38 [extracellular space] ⇌ SN-38 [periplasm]

992. sulfate diffusion extracellular to periplasm
   sulfate [extracellular space] ⇌ sulfate [periplasm]

993. sulfate transport in via proton symport, periplasmatic
   H+ [periplasm] + sulfate [periplasm] ⇌ H+ [cytosol] + sulfate [cytosol]

994. sulfate transport via ABC system, periplasmatic, EC 3.6.3.25
   ATP [cytosol] + H2O [cytosol] + sulfate [periplasm] → ADP [cytosol] + H+ [cytosol] + phosphate [cytosol] + sulfate [cytosol]

995. Spermidine diffusion extracellular to periplasm
   Spermidine [extracellular space] ⇌ Spermidine [periplasm]

996. spermidine transport via ABC system, periplasmatic, EC 3.6.3.31
   ATP [cytosol] + H2O [cytosol] + Spermidine [periplasm] → ADP [cytosol] + H+ [cytosol] + phosphate [cytosol] + Spermidine [cytosol]

997. Sulfinpyrazone Glucuronide diffusion extracellular to periplasm
   Sulfinpyrazone Glucuronide [extracellular space] ⇌ Sulfinpyrazone Glucuronide [periplasm]

998. Glucuronate transport in via proton symport Sulfinpyrazone Glucuronide, periplasmatic
   H+ [periplasm] + Sulfinpyrazone Glucuronide [periplasm] → H+ [cytosol] + Sulfinpyrazone Glucuronide [cytosol]

999. Sulfinpyrazone Sulfone Glucuronide diffusion extracellular to periplasm
   Sulfinpyrazone Sulfone Glucuronide [extracellular space] ⇌ Sulfinpyrazone Sulfone Glucuronide [periplasm]

1000. Glucuronate transport in via proton symport Sulfinpyrazone Sulfone Glucuronide, periplasmatic
   H+ [periplasm] + Sulfinpyrazone Sulfone Glucuronide [periplasm] → H+ [cytosol] + Sulfinpyrazone Sulfone Glucuronide [cytosol]

1001. beta-glucuronidase reaction product export Sulfinpyrazone Sulfone, periplasmatic
   Sulfinpyrazone Sulfone [cytosol] → Sulfinpyrazone Sulfone [periplasm]

1002. Sulfinpyrazone Sulfone diffusion extracellular to periplasm
   Sulfinpyrazone Sulfone [extracellular space] ⇌ Sulfinpyrazone Sulfone [periplasm]

1003. beta-glucuronidase reaction product export Sulfinpyrazone, periplasmatic
   Sulfinpyrazone [cytosol] → Sulfinpyrazone [periplasm]

1004. Sulfinpyrazone diffusion extracellular to periplasm
   Sulfinpyrazone [extracellular space] ⇌ Sulfinpyrazone [periplasm]

1005. Sitagliptin M3 (Ether Glucuronide Conjugate Of A Hydroxylated Derivative) diffusion extracellular to periplasm
   Sitagliptin M3 (Ether Glucuronide Conjugate Of A Hydroxylated Derivative) [extracellular space] ⇌ Sitagliptin M3 (Ether Glucuronide Conjugate Of A Hydroxylated Derivative) [periplasm]

1006. Glucuronate transport in via proton symport Sitagliptin M3 (Ether Glucuronide Conjugate Of A Hydroxylated Derivative), periplasm... <Preview truncated at 128 characters>
   H+ [periplasm] + Sitagliptin M3 (Ether Glucuronide Conjugate Of A Hydroxylated Derivative) [periplasm] → H+ [cytosol] + Sitagliptin M3 (Ether Glucuronide Conjugate Of A Hydroxylated Derivative) [cytosol]

1007. Sitagliptin M4 (N-Carbomyl Glucuronide Conjugate) diffusion extracellular to periplasm
   Sitagliptin M4 (N-Carbomyl Glucuronide Conjugate) [extracellular space] ⇌ Sitagliptin M4 (N-Carbomyl Glucuronide Conjugate) [periplasm]

1008. Glucuronate transport in via proton symport Sitagliptin M4 (N-Carbomyl Glucuronide Conjugate), periplasmatic
   H+ [periplasm] + Sitagliptin M4 (N-Carbomyl Glucuronide Conjugate) [periplasm] → H+ [cytosol] + Sitagliptin M4 (N-Carbomyl Glucuronide Conjugate) [cytosol]

1009. beta-glucuronidase reaction product export Sitagliptin, periplasmatic
   Sitagliptin [cytosol] → Sitagliptin [periplasm]

1010. Sitagliptin diffusion extracellular to periplasm
   Sitagliptin [extracellular space] ⇌ Sitagliptin [periplasm]

1011. Sucrose diffusion extracellular to periplasm
   Sucrose [extracellular space] ⇌ Sucrose [periplasm]

1012. sucrose transport via PEP:Pyr PTS, periplasmatic
   Phosphoenolpyruvate [cytosol] + Sucrose [periplasm] → Pyruvate [cytosol] + Sucrose 6-phosphate [cytosol]

1013. sulfoacetate diffusion extracellular to periplasm
   sulfoacetate [extracellular space] ⇌ sulfoacetate [periplasm]

1014. sulfoacetate transport via ABC system, periplasmatic
   ATP [cytosol] + H2O [cytosol] + sulfoacetate [periplasm] → ADP [cytosol] + H+ [cytosol] + phosphate [cytosol] + sulfoacetate [cytosol]

1015. S-4-Hydroxywarfarin Glucuronate diffusion extracellular to periplasm
   S-4-Hydroxywarfarin Glucuronate [extracellular space] ⇌ S-4-Hydroxywarfarin Glucuronate [periplasm]

1016. Glucuronate transport in via proton symport S-4-Hydroxywarfarin Glucuronate, periplasmatic
   S-4-Hydroxywarfarin Glucuronate [periplasm] + H+ [periplasm] → S-4-Hydroxywarfarin Glucuronate [cytosol] + H+ [cytosol]

1017. beta-glucuronidase reaction product export S-4-Hydroxywarfarin, periplasmatic
   S-4-Hydroxywarfarin [cytosol] → S-4-Hydroxywarfarin [periplasm]

1018. S-4-Hydroxywarfarin diffusion extracellular to periplasm
   S-4-Hydroxywarfarin [extracellular space] ⇌ S-4-Hydroxywarfarin [periplasm]

1019. S-6-Hydroxywarfarin Glucuronate diffusion extracellular to periplasm
   S-6-Hydroxywarfarin Glucuronate [extracellular space] ⇌ S-6-Hydroxywarfarin Glucuronate [periplasm]

1020. Glucuronate transport in via proton symport S-6-Hydroxywarfarin Glucuronate, periplasmatic
   S-6-Hydroxywarfarin Glucuronate [periplasm] + H+ [periplasm] → S-6-Hydroxywarfarin Glucuronate [cytosol] + H+ [cytosol]

1021. beta-glucuronidase reaction product export S-6-Hydroxywarfarin, periplasmatic
   S-6-Hydroxywarfarin [cytosol] → S-6-Hydroxywarfarin [periplasm]

1022. S-6-Hydroxywarfarin diffusion extracellular to periplasm
   S-6-Hydroxywarfarin [extracellular space] ⇌ S-6-Hydroxywarfarin [periplasm]

1023. D-Tagaturonate diffusion extracellular to periplasm
   D-Tagaturonate [extracellular space] ⇌ D-Tagaturonate [periplasm]

1024. D-Tagaturonate transport via ABC system, periplasmatic
   ATP [cytosol] + H2O [cytosol] + D-Tagaturonate [periplasm] → ADP [cytosol] + H+ [cytosol] + phosphate [cytosol] + D-Tagaturonate [cytosol]

1025. N-(2-Methyl-3-Chlorophenyl)-Anthranilic Acid diffusion extracellular to periplasm
   N-(2-Methyl-3-Chlorophenyl)-Anthranilic Acid [extracellular space] ⇌ N-(2-Methyl-3-Chlorophenyl)-Anthranilic Acid [periplasm]

1026. Glucuronate transport in via proton symport N-(2-Methyl-3-Chlorophenyl)-Anthranilic Acid, periplasmatic
   H+ [periplasm] + N-(2-Methyl-3-Chlorophenyl)-Anthranilic Acid [periplasm] → H+ [cytosol] + N-(2-Methyl-3-Chlorophenyl)-Anthranilic Acid [cytosol]

1027. Taurine diffusion extracellular to periplasm
   Taurine [extracellular space] ⇌ Taurine [periplasm]

1028. taurine transport via ABC system, periplasmatic, EC 3.6.3.36
   ATP [cytosol] + H2O [cytosol] + Taurine [periplasm] → ADP [cytosol] + H+ [cytosol] + phosphate [cytosol] + Taurine [cytosol]

1029. Taurocholate diffusion extracellular to periplasm
   taurocholate [extracellular space] ⇌ taurocholate [periplasm]

1030. taurochenodeoxycholate diffusion extracellular to periplasm
   taurochenodeoxycholate [extracellular space] ⇌ taurochenodeoxycholate [periplasm]

1031. Taurodeoxycholic acid diffusion extracellular to periplasm
   Taurodeoxycholic acid [extracellular space] ⇌ Taurodeoxycholic acid [periplasm]

1032. Troglitazone Glucuronide diffusion extracellular to periplasm
   Troglitazone Glucuronide [extracellular space] ⇌ Troglitazone Glucuronide [periplasm]

1033. Glucuronate transport in via proton symport Troglitazone Glucuronide, periplasmatic
   H+ [periplasm] + Troglitazone Glucuronide [periplasm] → H+ [cytosol] + Troglitazone Glucuronide [cytosol]

1034. beta-glucuronidase reaction product export Troglitazone, periplasmatic
   Troglitazone [cytosol] → Troglitazone [periplasm]

1035. Troglitazone diffusion extracellular to periplasm
   Troglitazone [extracellular space] ⇌ Troglitazone [periplasm]

1036. Tetrahydrofolate secretion, periplasmatic
   5,6,7,8-Tetrahydrofolate [cytosol] → 5,6,7,8-Tetrahydrofolate [periplasm]

1037. 5,6,7,8-Tetrahydrofolate diffusion extracellular to periplasm
   5,6,7,8-Tetrahydrofolate [extracellular space] ⇌ 5,6,7,8-Tetrahydrofolate [periplasm]

1038. Thiamin diffusion extracellular to periplasm
   Thiamin [extracellular space] ⇌ Thiamin [periplasm]

1039. thiamine transport via ABC system, periplasmatic
   ATP [cytosol] + H2O [cytosol] + Thiamin [periplasm] → ADP [cytosol] + H+ [cytosol] + phosphate [cytosol] + Thiamin [cytosol]

1040. Thiamine export via diffusion, periplasmatic
   Thiamin [cytosol] → Thiamin [periplasm]

1041. L-threonine diffusion extracellular to periplasm
   L-threonine [extracellular space] ⇌ L-threonine [periplasm]

1042. L-threonine reversible transport via proton symport, periplasmatic
   H+ [periplasm] + L-threonine [periplasm] ⇌ H+ [cytosol] + L-threonine [cytosol]

1043. beta-glucuronidase reaction product export thiomethyl-sulphoxide-conjugate-acetaminophen, periplasmatic
   thiomethyl-sulphoxide-conjugate-acetaminophen [cytosol] → thiomethyl-sulphoxide-conjugate-acetaminophen [periplasm]

1044. thiomethyl-sulphoxide-conjugate-acetaminophen diffusion extracellular to periplasm
   thiomethyl-sulphoxide-conjugate-acetaminophen [extracellular space] ⇌ thiomethyl-sulphoxide-conjugate-acetaminophen [periplasm]

1045. Thymidine diffusion extracellular to periplasm
   Thymidine [extracellular space] ⇌ Thymidine [periplasm]

1046. Thymidine Transport in via Proton Symport Reversible, periplasmatic
   H+ [periplasm] + Thymidine [periplasm] ⇌ H+ [cytosol] + Thymidine [cytosol]

1047. Thymidine Transport in via Sodium Symport, periplasmatic
   Sodium [periplasm] + Thymidine [periplasm] → Sodium [cytosol] + Thymidine [cytosol]

1048. beta-glucuronidase reaction product export Tolfenamic Acid 1A, periplasmatic
   Tolfenamic Acid 1A [cytosol] → Tolfenamic Acid 1A [periplasm]

1049. Tolfenamic Acid 1A diffusion extracellular to periplasm
   Tolfenamic Acid 1A [extracellular space] ⇌ Tolfenamic Acid 1A [periplasm]

1050. beta-glucuronidase reaction product export Tolfenamic Acid 1B, periplasmatic
   Tolfenamic Acid 1B [cytosol] → Tolfenamic Acid 1B [periplasm]

1051. Tolfenamic Acid 1B diffusion extracellular to periplasm
   Tolfenamic Acid 1B [extracellular space] ⇌ Tolfenamic Acid 1B [periplasm]

1052. beta-glucuronidase reaction product export Tolfenamic Acid 1X, periplasmatic
   Tolfenamic Acid 1X [cytosol] → Tolfenamic Acid 1X [periplasm]

1053. Tolfenamic Acid 1X diffusion extracellular to periplasm
   Tolfenamic Acid 1X [extracellular space] ⇌ Tolfenamic Acid 1X [periplasm]

1054. beta-glucuronidase reaction product export Tolfenamic Acid 2A, periplasmatic
   Tolfenamic Acid 2A [cytosol] → Tolfenamic Acid 2A [periplasm]

1055. Tolfenamic Acid 2A diffusion extracellular to periplasm
   Tolfenamic Acid 2A [extracellular space] ⇌ Tolfenamic Acid 2A [periplasm]

1056. beta-glucuronidase reaction product export Tolfenamic Acid 2, periplasmatic
   Tolfenamic Acid 2 [cytosol] → Tolfenamic Acid 2 [periplasm]

1057. Tolfenamic Acid 2 diffusion extracellular to periplasm
   Tolfenamic Acid 2 [extracellular space] ⇌ Tolfenamic Acid 2 [periplasm]

1058. beta-glucuronidase reaction product export Tolfenamic Acid 3, periplasmatic
   Tolfenamic Acid 3 [cytosol] → Tolfenamic Acid 3 [periplasm]

1059. Tolfenamic Acid 3 diffusion extracellular to periplasm
   Tolfenamic Acid 3 [extracellular space] ⇌ Tolfenamic Acid 3 [periplasm]

1060. beta-glucuronidase reaction product export Tolfenamic Acid 4, periplasmatic
   Tolfenamic Acid 4 [cytosol] → Tolfenamic Acid 4 [periplasm]

1061. Tolfenamic Acid 4 diffusion extracellular to periplasm
   Tolfenamic Acid 4 [extracellular space] ⇌ Tolfenamic Acid 4 [periplasm]

1062. N-(2-Hydroxymethyl-3-Chlorophenyl)-Anthranilic Acid  diffusion extracellular to periplasm
   N-(2-Hydroxymethyl-3-Chlorophenyl)-Anthranilic Acid [extracellular space] ⇌ N-(2-Hydroxymethyl-3-Chlorophenyl)-Anthranilic Acid [periplasm]

1063. Glucuronate transport in via proton symport N-(2-Hydroxymethyl-3-Chlorophenyl)-Anthranilic Acid, periplasmatic
   H+ [periplasm] + N-(2-Hydroxymethyl-3-Chlorophenyl)-Anthranilic Acid [periplasm] → H+ [cytosol] + N-(2-Hydroxymethyl-3-Chlorophenyl)-Anthranilic Acid [cytosol]

1064. N-(2-Hydroxymethyl-3-Chloro-4-Hydroxyphenyl)-Anthranilic Acid  diffusion extracellular to periplasm
   N-(2-Hydroxymethyl-3-Chloro-4-Hydroxyphenyl)-Anthranilic Acid [extracellular space] ⇌ N-(2-Hydroxymethyl-3-Chloro-4-Hydroxyphenyl)-Anthranilic Acid [periplasm]

1065. Glucuronate transport in via proton symport N-(2-Hydroxymethyl-3-Chloro-4-Hydroxyphenyl)-Anthranilic Acid, periplasmatic
   H+ [periplasm] + N-(2-Hydroxymethyl-3-Chloro-4-Hydroxyphenyl)-Anthranilic Acid [periplasm] → H+ [cytosol] + N-(2-Hydroxymethyl-3-Chloro-4-Hydroxyphenyl)-Anthranilic Acid [cytosol]

1066. N-(2-Formyl-3-Chlorophenyl) Anthranilic Acid  diffusion extracellular to periplasm
   N-(2-Formyl-3-Chlorophenyl) Anthranilic Acid [extracellular space] ⇌ N-(2-Formyl-3-Chlorophenyl) Anthranilic Acid [periplasm]

1067. Glucuronate transport in via proton symport N-(2-Formyl-3-Chlorophenyl) Anthranilic Acid, periplasmatic
   H+ [periplasm] + N-(2-Formyl-3-Chlorophenyl) Anthranilic Acid [periplasm] → H+ [cytosol] + N-(2-Formyl-3-Chlorophenyl) Anthranilic Acid [cytosol]

1068. Tolfenamic Acid M4A diffusion extracellular to periplasm
   Tolfenamic Acid M4A [extracellular space] ⇌ Tolfenamic Acid M4A [periplasm]

1069. Glucuronate transport in via proton symport Tolfenamic Acid M4A, periplasmatic
   H+ [periplasm] + Tolfenamic Acid M4A [periplasm] → H+ [cytosol] + Tolfenamic Acid M4A [cytosol]

1070. N-(2-Methyl-3- Chloro-4-Hydroxyphenyl)-Anthranilic Acid  diffusion extracellular to periplasm
   N-(2-Methyl-3- Chloro-4-Hydroxyphenyl)-Anthranilic Acid [extracellular space] ⇌ N-(2-Methyl-3- Chloro-4-Hydroxyphenyl)-Anthranilic Acid [periplasm]

1071. Glucuronate transport in via proton symport N-(2-Methyl-3- Chloro-4-Hydroxyphenyl)-Anthranilic Acid, periplasmatic
   H+ [periplasm] + N-(2-Methyl-3- Chloro-4-Hydroxyphenyl)-Anthranilic Acid [periplasm] → H+ [cytosol] + N-(2-Methyl-3- Chloro-4-Hydroxyphenyl)-Anthranilic Acid [cytosol]

1072. Tolfenamic Acid M5A diffusion extracellular to periplasm
   Tolfenamic Acid M5A [extracellular space] ⇌ Tolfenamic Acid M5A [periplasm]

1073. Glucuronate transport in via proton symport Tolfenamic Acid M5A, periplasmatic
   H+ [periplasm] + Tolfenamic Acid M5A [periplasm] → H+ [cytosol] + Tolfenamic Acid M5A [cytosol]

1074. Tolfenamic Acid M5B diffusion extracellular to periplasm
   Tolfenamic Acid M5B [extracellular space] ⇌ Tolfenamic Acid M5B [periplasm]

1075. Glucuronate transport in via proton symport Tolfenamic Acid M5B, periplasmatic
   H+ [periplasm] + Tolfenamic Acid M5B [periplasm] → H+ [cytosol] + Tolfenamic Acid M5B [cytosol]

1076. N-(2-Methyl-3-Chloro-5-Hydroxyphenyl)-Anthranilic Acid  diffusion extracellular to periplasm
   N-(2-Methyl-3-Chloro-5-Hydroxyphenyl)-Anthranilic Acid [extracellular space] ⇌ N-(2-Methyl-3-Chloro-5-Hydroxyphenyl)-Anthranilic Acid [periplasm]

1077. Glucuronate transport in via proton symport N-(2-Methyl-3-Chloro-5-Hydroxyphenyl)-Anthranilic Acid, periplasmatic
   H+ [periplasm] + N-(2-Methyl-3-Chloro-5-Hydroxyphenyl)-Anthranilic Acid [periplasm] → H+ [cytosol] + N-(2-Methyl-3-Chloro-5-Hydroxyphenyl)-Anthranilic Acid [cytosol]

1078. beta-glucuronidase reaction product export N-(2-Methyl-3-Chloro-5-Hydroxyphenyl)-Anthranilic Acid, periplasmatic
   N-(2-Methyl-3-Chloro-5-Hydroxyphenyl)-Anthranilic Acid [cytosol] → N-(2-Methyl-3-Chloro-5-Hydroxyphenyl)-Anthranilic Acid [periplasm]

1079. N-(2-Carboxy-3-Chlorophenyl)-Anthranilic Acid  diffusion extracellular to periplasm
   N-(2-Carboxy-3-Chlorophenyl)-Anthranilic Acid [extracellular space] ⇌ N-(2-Carboxy-3-Chlorophenyl)-Anthranilic Acid [periplasm]

1080. Glucuronate transport in via proton symport N-(2-Carboxy-3-Chlorophenyl)-Anthranilic Acid, periplasmatic
   H+ [periplasm] + N-(2-Carboxy-3-Chlorophenyl)-Anthranilic Acid [periplasm] → H+ [cytosol] + N-(2-Carboxy-3-Chlorophenyl)-Anthranilic Acid [cytosol]

1081. N-(2-Methyl-3-Chloro-4-Metoxyphenyl)-Anthranilic Acid  diffusion extracellular to periplasm
   N-(2-Methyl-3-Chloro-4-Metoxyphenyl)-Anthranilic Acid [extracellular space] ⇌ N-(2-Methyl-3-Chloro-4-Metoxyphenyl)-Anthranilic Acid [periplasm]

1082. Glucuronate transport in via proton symport N-(2-Methyl-3-Chloro-4-Metoxyphenyl)-Anthranilic Acid, periplasmatic
   H+ [periplasm] + N-(2-Methyl-3-Chloro-4-Metoxyphenyl)-Anthranilic Acid [periplasm] → H+ [cytosol] + N-(2-Methyl-3-Chloro-4-Metoxyphenyl)-Anthranilic Acid [cytosol]

1083. beta-glucuronidase reaction product export Tolfenamic Acid, periplasmatic
   Tolfenamic Acid [cytosol] → Tolfenamic Acid [periplasm]

1084. Tolfenamic Acid diffusion extracellular to periplasm
   Tolfenamic Acid [extracellular space] ⇌ Tolfenamic Acid [periplasm]

1085. Telmisartan Glucuronide diffusion extracellular to periplasm
   Telmisartan Glucuronide [extracellular space] ⇌ Telmisartan Glucuronide [periplasm]

1086. Glucuronate transport in via proton symport Telmisartan Glucuronide, periplasmatic
   H+ [periplasm] + Telmisartan Glucuronide [periplasm] → H+ [cytosol] + Telmisartan Glucuronide [cytosol]

1087. beta-glucuronidase reaction product export Telmisartan, periplasmatic
   Telmisartan [cytosol] → Telmisartan [periplasm]

1088. Telmisartan diffusion extracellular to periplasm
   Telmisartan [extracellular space] ⇌ Telmisartan [periplasm]

1089. beta-glucuronidase reaction product export thiomethyl-conjugate-acetaminophen, periplasmatic
   thiomethyl-conjugate-acetaminophen [cytosol] → thiomethyl-conjugate-acetaminophen [periplasm]

1090. thiomethyl-conjugate-acetaminophen diffusion extracellular to periplasm
   thiomethyl-conjugate-acetaminophen [extracellular space] ⇌ thiomethyl-conjugate-acetaminophen [periplasm]

1091. Trimethylamine N-oxide diffusion extracellular to periplasm
   Trimethylamine N-oxide [extracellular space] ⇌ Trimethylamine N-oxide [periplasm]

1092. trimethylamine diffusion extracellular to periplasm
   trimethylamine [extracellular space] ⇌ trimethylamine [periplasm]

1093. Tolcapone N-Acetyl Amino Glucuronide diffusion extracellular to periplasm
   Tolcapone N-Acetyl Amino Glucuronide [extracellular space] ⇌ Tolcapone N-Acetyl Amino Glucuronide [periplasm]

1094. Glucuronate transport in via proton symport Tolcapone N-Acetyl Amino Glucuronide, periplasmatic
   H+ [periplasm] + Tolcapone N-Acetyl Amino Glucuronide [periplasm] → H+ [cytosol] + Tolcapone N-Acetyl Amino Glucuronide [cytosol]

1095. beta-glucuronidase reaction product export Tolcapone N-Acetyl Amino Metabolite, periplasmatic
   Tolcapone N-Acetyl Amino Metabolite [cytosol] → Tolcapone N-Acetyl Amino Metabolite [periplasm]

1096. Tolcapone N-Acetyl Amino Metabolite diffusion extracellular to periplasm
   Tolcapone N-Acetyl Amino Metabolite [extracellular space] ⇌ Tolcapone N-Acetyl Amino Metabolite [periplasm]

1097. Tolcapone Amine Glucuronide diffusion extracellular to periplasm
   Tolcapone Amine Glucuronide [extracellular space] ⇌ Tolcapone Amine Glucuronide [periplasm]

1098. Glucuronate transport in via proton symport Tolcapone Amine Glucuronide, periplasmatic
   H+ [periplasm] + Tolcapone Amine Glucuronide [periplasm] → H+ [cytosol] + Tolcapone Amine Glucuronide [cytosol]

1099. beta-glucuronidase reaction product export Tolcapone Amine Derivative, periplasmatic
   Tolcapone Amine Derivative [cytosol] → Tolcapone Amine Derivative [periplasm]

1100. Tolcapone Amine Derivative diffusion extracellular to periplasm
   Tolcapone Amine Derivative [extracellular space] ⇌ Tolcapone Amine Derivative [periplasm]

1101. Tolcapone 3-Beta-D-Glucuronide diffusion extracellular to periplasm
   Tolcapone 3-Beta-D-Glucuronide [extracellular space] ⇌ Tolcapone 3-Beta-D-Glucuronide [periplasm]

1102. Glucuronate transport in via proton symport Tolcapone 3-Beta-D-Glucuronide, periplasmatic
   H+ [periplasm] + Tolcapone 3-Beta-D-Glucuronide [periplasm] → H+ [cytosol] + Tolcapone 3-Beta-D-Glucuronide [cytosol]

1103. beta-glucuronidase reaction product export Tolcapone?Ñ?è, periplasmatic
   Tolcapone [cytosol] → Tolcapone [periplasm]

1104. Tolcapone?Ñ?è diffusion extracellular to periplasm
   Tolcapone [extracellular space] ⇌ Tolcapone [periplasm]

1105. beta-glucuronidase reaction product export Tempol Hydroxylamine, periplasmatic
   Tempol Hydroxylamine [cytosol] → Tempol Hydroxylamine [periplasm]

1106. Tempol Hydroxylamine diffusion extracellular to periplasm
   Tempol Hydroxylamine [extracellular space] ⇌ Tempol Hydroxylamine [periplasm]

1107. Tempol 1-O-Glucuronide And 4-O-Glucoside diffusion extracellular to periplasm
   Tempol 1-O-Glucuronide And 4-O-Glucoside [extracellular space] ⇌ Tempol 1-O-Glucuronide And 4-O-Glucoside [periplasm]

1108. Glucuronate transport in via proton symport Tempol 1-O-Glucuronide And 4-O-Glucoside, periplasmatic
   H+ [periplasm] + Tempol 1-O-Glucuronide And 4-O-Glucoside [periplasm] → H+ [cytosol] + Tempol 1-O-Glucuronide And 4-O-Glucoside [cytosol]

1109. Tempol 4-O-Glucuronide diffusion extracellular to periplasm
   Tempol 4-O-Glucuronide [extracellular space] ⇌ Tempol 4-O-Glucuronide [periplasm]

1110. Glucuronate transport in via proton symport Tempol 4-O-Glucuronide, periplasmatic
   H+ [periplasm] + Tempol 4-O-Glucuronide [periplasm] → H+ [cytosol] + Tempol 4-O-Glucuronide [cytosol]

1111. beta-glucuronidase reaction product export Tempol 4-O-Glucoside, periplasmatic
   Tempol 4-O-Glucoside [cytosol] → Tempol 4-O-Glucoside [periplasm]

1112. Tempol 4-O-Glucoside diffusion extracellular to periplasm
   Tempol 4-O-Glucoside [extracellular space] ⇌ Tempol 4-O-Glucoside [periplasm]

1113. Trehalose diffusion extracellular to periplasm
   Trehalose [extracellular space] ⇌ Trehalose [periplasm]

1114. trehalose transport via PEP:Pyr PTS, periplasmatic, EC 2.7.1.69
   Phosphoenolpyruvate [cytosol] + Trehalose [periplasm] → Pyruvate [cytosol] + alpha,alpha-Trehalose 6-phosphate [cytosol]

1115. L-tryptophan diffusion extracellular to periplasm
   L-tryptophan [extracellular space] ⇌ L-tryptophan [periplasm]

1116. L-tryptophan reversible transport via proton symport, periplasmatic
   H+ [periplasm] + L-tryptophan [periplasm] ⇌ H+ [cytosol] + L-tryptophan [cytosol]

1117. thiomethyl-sulphoxide-acetaminophen-glucuronide diffusion extracellular to periplasm
   thiomethyl-sulphoxide-acetaminophen-glucuronide [extracellular space] ⇌ thiomethyl-sulphoxide-acetaminophen-glucuronide [periplasm]

1118. Glucuronate transport in via proton symport thiomethyl-sulphoxide-acetaminophen-glucuronide, periplasmatic
   H+ [periplasm] + thiomethyl-sulphoxide-acetaminophen-glucuronide [periplasm] → H+ [cytosol] + thiomethyl-sulphoxide-acetaminophen-glucuronide [cytosol]

1119. thiosulfate(2-) diffusion extracellular to periplasm
   thiosulfate(2-) [extracellular space] ⇌ thiosulfate(2-) [periplasm]

1120. thiosulfate transport via ABC system, periplasmatic, EC 3.6.3.25
   ATP [cytosol] + H2O [cytosol] + thiosulfate(2-) [periplasm] → ADP [cytosol] + H+ [cytosol] + phosphate [cytosol] + thiosulfate(2-) [cytosol]

1121. tetradecanoate (n-C14:0) diffusion extracellular to periplasm
   tetradecanoate (n-C14:0) [extracellular space] ⇌ tetradecanoate (n-C14:0) [periplasm]

1122. Tetradecanoate transport via proton symport, periplasmatic
   H+ [periplasm] + tetradecanoate (n-C14:0) [periplasm] → H+ [cytosol] + tetradecanoate (n-C14:0) [cytosol]

1123. L-tyrosine diffusion extracellular to periplasm
   L-tyrosine [extracellular space] ⇌ L-tyrosine [periplasm]

1124. L-tyrosine reversible transport via proton symport, periplasmatic
   H+ [periplasm] + L-tyrosine [periplasm] ⇌ H+ [cytosol] + L-tyrosine [cytosol]

1125. uracil diffusion extracellular to periplasm
   uracil [extracellular space] ⇌ uracil [periplasm]

1126. uracil transport in via proton symport, periplasmatic
   H+ [periplasm] + uracil [periplasm] → H+ [cytosol] + uracil [cytosol]

1127. Uridine diffusion extracellular to periplasm
   Uridine [extracellular space] ⇌ Uridine [periplasm]

1128. Uridine Transport in via Proton Symport Reversible, periplasmatic
   H+ [periplasm] + Uridine [periplasm] ⇌ H+ [cytosol] + Uridine [cytosol]

1129. Uridine Transport in via Sodium Symport, periplasmatic
   Sodium [periplasm] + Uridine [periplasm] → Sodium [cytosol] + Uridine [cytosol]

1130. L-valine diffusion extracellular to periplasm
   L-valine [extracellular space] ⇌ L-valine [periplasm]

1131. L-valine transport via ABC system, periplasmatic
   ATP [cytosol] + H2O [cytosol] + L-valine [periplasm] → ADP [cytosol] + H+ [cytosol] + phosphate [cytosol] + L-valine [cytosol]

1132. L-valine reversible transport via proton symport, periplasmatic
   H+ [periplasm] + L-valine [periplasm] ⇌ H+ [cytosol] + L-valine [cytosol]

1133. Xanthine diffusion extracellular to periplasm
   Xanthine [extracellular space] ⇌ Xanthine [periplasm]

1134. xanthine transport in via proton symport, periplasmatic
   H+ [periplasm] + Xanthine [periplasm] → H+ [cytosol] + Xanthine [cytosol]

1135. aldehydo-D-xylose diffusion extracellular to periplasm
   aldehydo-D-xylose [extracellular space] ⇌ aldehydo-D-xylose [periplasm]

1136. D-xylose transport via ABC system, periplasmatic
   ATP [cytosol] + H2O [cytosol] + aldehydo-D-xylose [periplasm] → ADP [cytosol] + H+ [cytosol] + phosphate [cytosol] + aldehydo-D-xylose [cytosol]

1137. D-Xylose Reversible Transport, periplasmatic
   aldehydo-D-xylose [periplasm] ⇌ aldehydo-D-xylose [cytosol]

1138. Zinc diffusion extracellular to periplasm
   Zinc [extracellular space] ⇌ Zinc [periplasm]

1139. zinc transport via ABC system, periplasmatic, EC 3.6.3.5
   ATP [cytosol] + H2O [cytosol] + Zinc [periplasm] → ADP [cytosol] + H+ [cytosol] + phosphate [cytosol] + Zinc [cytosol]

Subsystem: Transport, periplasmatic